A KEGG organism pathway
Organism: Frankia alni (Prokaryotes > Bacteria > Actinomycetota > Frankia) (part 3 of 8)
Derived from the reference map by orthology, which does not show that the pathway is active here.

## Reaction sequence 42 (genes listed for only part of it)
(17) Octanoyl-CoA <=> trans-Oct-2-enoyl-CoA. Octanoyl-CoA + FAD <=> trans-Oct-2-enoyl-CoA + FADH2 (R03777, EC 1.3.8.7, 1.3.8.8). Catalysed by acyl-CoA dehydrogenase: FRAAL3056, FRAAL3208, FRAAL3504, FRAAL3561, FRAAL4769, FRAAL4882; long-chain-acyl-CoA dehydrogenase: FRAAL4870.
(18) trans-Oct-2-enoyl-CoA <=> (S)-3-Hydroxyoctanoyl-CoA. Reaction R04746. No gene is listed for this step.
(19) (S)-3-Hydroxyoctanoyl-CoA <=> 3-Oxooctanoyl-CoA. Reaction R04745. No gene is listed for this step.
(20) 3-Oxooctanoyl-CoA <=> Hexanoyl-CoA + Acetyl-CoA. Hexanoyl-CoA + Acetyl-CoA <=> CoA + 3-Oxooctanoyl-CoA (R04747, EC 2.3.1.16). Catalysed by acetyl-CoA acyltransferase: FRAAL2514, FRAAL2097, FRAAL3848, fadA.
(21) Hexanoyl-CoA <=> trans-Hex-2-enoyl-CoA. Hexanoyl-CoA + FAD <=> trans-Hex-2-enoyl-CoA + FADH2 (R04751, EC 1.3.8.7, 1.3.8.8). Catalysed by acyl-CoA dehydrogenase: FRAAL3056, FRAAL3208, FRAAL3504, FRAAL3561, FRAAL4769, FRAAL4882; long-chain-acyl-CoA dehydrogenase: FRAAL4870.
(22) trans-Hex-2-enoyl-CoA <=> (S)-Hydroxyhexanoyl-CoA. Reaction R04749. No gene is listed for this step.
(23) (S)-Hydroxyhexanoyl-CoA <=> 3-Oxohexanoyl-CoA. Reaction R04748. No gene is listed for this step.
(24) 3-Oxohexanoyl-CoA <=> Butanoyl-CoA + Acetyl-CoA. Acetyl-CoA + Butanoyl-CoA <=> CoA + 3-Oxohexanoyl-CoA (R01177, EC 2.3.1.16, 2.3.1.9). Catalysed by acetyl-CoA C-acetyltransferase: FRAAL2509, FRAAL2514, FRAAL2618, FRAAL3092, FRAAL3517, FRAAL3973, FRAAL4765, atoB (FRAAL5910), FRAAL6774; acetyl-CoA acyltransferase: FRAAL2514, FRAAL2097, FRAAL3848, fadA.
(25) Butanoyl-CoA <=> Crotonoyl-CoA. Butanoyl-CoA + FAD <=> FADH2 + Crotonoyl-CoA (R01175, EC 1.3.8.7). Catalysed by acyl-CoA dehydrogenase: FRAAL3056, FRAAL3208, FRAAL3504, FRAAL3561, FRAAL4769, FRAAL4882.
(26) Crotonoyl-CoA <=> (S)-3-Hydroxybutanoyl-CoA. (S)-3-Hydroxybutanoyl-CoA <=> Crotonoyl-CoA + H2O (R03026, EC 4.2.1.150). Catalysed by short-chain-enoyl-CoA hydratase: FRAAL0193.
(27) (S)-3-Hydroxybutanoyl-CoA <=> Acetoacetyl-CoA. Reaction R01975. No gene is listed for this step.
(28) Acetoacetyl-CoA <=> Acetyl-CoA. 2 Acetyl-CoA <=> CoA + Acetoacetyl-CoA (R00238, EC 2.3.1.16, 2.3.1.9). Catalysed by acetyl-CoA C-acetyltransferase: FRAAL2509, FRAAL2514, FRAAL2618, FRAAL3092, FRAAL3517, FRAAL3973, FRAAL4765, atoB, FRAAL6774; acetyl-CoA acyltransferase: FRAAL2514, FRAAL2097, FRAAL3848, fadA.

## Reaction sequence 43 (genes listed for only part of it)
(1) Acetyl-CoA <=> Pyruvate. Reaction R01196 (FRAAL1051, FRAAL6799, FRAAL1050, FRAAL6798, FRAAL3253), as in the alternative to steps 1-3 of reaction sequence 30. Alternatively: Reaction R10866 (FRAAL3253), as in the alternative to steps 1-3 of reaction sequence 30.
(2) Pyruvate <=> Phosphoenolpyruvate. Reaction R00199 or R00206. No gene is listed for this step.
(3) Phosphoenolpyruvate <=> Oxaloacetate. Orthophosphate + Oxaloacetate <=> H2O + Phosphoenolpyruvate + CO2 (R00345, EC 4.1.1.31). Catalysed by phosphoenolpyruvate carboxylase: argE (FRAAL0594).
* Alternative to steps 2-3: Pyruvate <=> Oxaloacetate. ATP + Pyruvate + HCO3- <=> ADP + Orthophosphate + Oxaloacetate (R00344, EC 6.4.1.1). Catalysed by pyruvate carboxylase: FRAAL0680.
(4) Oxaloacetate <=> (S)-Malate. Reaction R00342 (mdh), as in step 10 of reaction sequence 1.
(5) (S)-Malate <=> Fumarate. Reaction R01082 (fumC), as in step 9 of reaction sequence 1.
(6) Fumarate <=> Succinate. Reaction R02164 (sdhA, sdhB, sdhC, sdhD), as in step 8 of reaction sequence 1.
(7) Succinate <=> Succinyl-CoA. Reaction R00405 (sucD, sucC), as in step 7 of reaction sequence 1.
(8) Succinyl-CoA <=> 2-Oxoglutarate. Reaction R01197 (FRAAL1051, FRAAL6799, FRAAL1050, FRAAL6798), as in the alternative to steps 4-5 of reaction sequence 1.
(9) 2-Oxoglutarate <=> Isocitrate. Reaction R00267 (icd), as in step 3 of reaction sequence 1.
(10) Isocitrate <=> cis-Aconitate. Reaction R01900 (acnA, FRAAL3285), as in step 2 of reaction sequence 1.
(11) cis-Aconitate <=> Citrate. Reaction R01325 (acnA, FRAAL3285), as in step 2 of reaction sequence 1.
(12) Citrate <=> (3S)-Citryl-CoA. Reaction R01322. No gene is listed for this step.
(13) (3S)-Citryl-CoA <=> Oxaloacetate + Acetyl-CoA. Reaction R00354. No gene is listed for this step.

## Reaction sequence 44
(1) Uroporphyrinogen III <=> Precorrin 2. 2 S-Adenosyl-L-methionine + Uroporphyrinogen III <=> 2 S-Adenosyl-L-homocysteine + Precorrin 2 (R03194, EC 2.1.1.107). Catalysed by uroporphyrin-III C-methyltransferase: cysG (FRAAL1357); uroporphyrinogen III methyltransferase / synthase: hemD (FRAAL0985), corA (FRAAL1020).
(2) Precorrin 2 <=> Precorrin 3A. S-Adenosyl-L-methionine + Precorrin 2 <=> S-Adenosyl-L-homocysteine + Precorrin 3A + H+ (R03948, EC 2.1.1.130). Catalysed by precorrin-2 C20-methyltransferase / precorrin-3B C17-methyltransferase: cobI (FRAAL2333).
(3) Precorrin 3A <=> Precorrin 3B. Precorrin 3A + Oxygen + NADH + H+ <=> Precorrin 3B + NAD+ + H2O (R05217, EC 1.14.13.83). Catalysed by precorrin-3B synthase: cobG (FRAAL2331).
(4) Precorrin 3B <=> Precorrin 4. S-Adenosyl-L-methionine + Precorrin 3B <=> S-Adenosyl-L-homocysteine + Precorrin 4 (R05180, EC 2.1.1.131). Catalysed by precorrin-2 C20-methyltransferase / precorrin-3B C17-methyltransferase: cobI.
(5) Precorrin 4 <=> Precorrin 5. S-Adenosyl-L-methionine + Precorrin 4 <=> S-Adenosyl-L-homocysteine + Precorrin 5 (R05181, EC 2.1.1.133). Catalysed by precorrin-4/cobalt-precorrin-4 C11-methyltransferase: cobM (FRAAL2335).
(6) Precorrin 5 <=> Precorrin 6X. Precorrin 6X + Acetate + S-Adenosyl-L-homocysteine <=> Precorrin 5 + S-Adenosyl-L-methionine + H2O (R05219, EC 2.1.1.152). Catalysed by precorrin-6A synthase: FRAAL2802.
(7) Precorrin 6X <=> Precorrin 6Y. Precorrin 6Y + NADP+ <=> Precorrin 6X + NADPH + H+ (R05150, EC 1.3.1.54). Catalysed by precorrin-6A/cobalt-precorrin-6A reductase: cobK (FRAAL2334).
(8) Precorrin 6Y <=> Precorrin 8X. 2 S-Adenosyl-L-methionine + Precorrin 6Y <=> 2 S-Adenosyl-L-homocysteine + Precorrin 8X + CO2 (R05149, EC 2.1.1.132). Catalysed by precorrin-6B C5,15-methyltransferase / cobalt-precorrin-6B C5,C15-methyltransferase: cobL (FRAAL4916).
(9) Precorrin 8X <=> Hydrogenobyrinate (R05177, EC 5.4.99.61). Catalysed by precorrin-8X/cobalt-precorrin-8 methylmutase: cobH (FRAAL2332), FRAAL3733.
(10) Hydrogenobyrinate <=> Hydrogenobyrinate a,c diamide. Hydrogenobyrinate + 2 L-Glutamine + 2 ATP + 2 H2O <=> Hydrogenobyrinate a,c diamide + 2 Orthophosphate + 2 L-Glutamate + 2 ADP (R05224, EC 6.3.5.9). Catalysed by cobyrinic acid a,c-diamide synthase: cobB (FRAAL3729).
(11) Hydrogenobyrinate a,c diamide <=> Cob(II)yrinate a,c diamide. Hydrogenobyrinate a,c diamide + Cobalt ion + ATP + H2O <=> Cob(II)yrinate a,c diamide + Orthophosphate + ADP + H+ (R05227, EC 6.6.1.2). Catalysed by cobaltochelatase CobN: cobN (FRAAL2330).

## Reaction sequence 45 (genes listed for only part of it)
(1) GTP <=> Formamidopyrimidine nucleoside triphosphate. GTP + H2O <=> Formamidopyrimidine nucleoside triphosphate (R00428, EC 3.5.4.16). Catalysed by GTP cyclohydrolase IA: FRAAL2747, folE2 (FRAAL6589).
(2) Formamidopyrimidine nucleoside triphosphate <=> 2,5-Diaminopyrimidine nucleoside triphosphate. Formamidopyrimidine nucleoside triphosphate + H2O <=> 2,5-Diaminopyrimidine nucleoside triphosphate + Formate (R05046, EC 3.5.4.16). Catalysed by GTP cyclohydrolase IA: FRAAL2747, folE2.
(3) 2,5-Diaminopyrimidine nucleoside triphosphate <=> 2,5-Diamino-6-(5'-triphosphoryl-3',4'-trihydroxy-2'-oxopentyl)-amino-4-oxopyrimidine (R05048, EC 3.5.4.16). Catalysed by GTP cyclohydrolase IA: FRAAL2747, folE2.
(4) 2,5-Diamino-6-(5'-triphosphoryl-3',4'-trihydroxy-2'-oxopentyl)-amino-4-oxopyrimidine <=> 7,8-Dihydroneopterin 3'-triphosphate. 7,8-Dihydroneopterin 3'-triphosphate + H2O <=> 2,5-Diamino-6-(5'-triphosphoryl-3',4'-trihydroxy-2'-oxopentyl)-amino-4-oxopyrimidine (R04639, EC 3.5.4.16). Catalysed by GTP cyclohydrolase IA: FRAAL2747, folE2.
(5) 7,8-Dihydroneopterin 3'-triphosphate <=> Dihydroneopterin phosphate. Reaction R04638. No gene is listed for this step.
(6) Dihydroneopterin phosphate <=> 7,8-Dihydroneopterin. Reaction R04621. No gene is listed for this step.
* Alternative to steps 5-6: 7,8-Dihydroneopterin 3'-triphosphate <=> 7,8-Dihydroneopterin. 7,8-Dihydroneopterin 3'-triphosphate + 3 H2O <=> 7,8-Dihydroneopterin + 3 Orthophosphate (R04620, EC 3.1.3.1). Catalysed by alkaline phosphatase D: phoD (FRAAL6077).
(7) 7,8-Dihydroneopterin <=> 6-(Hydroxymethyl)-7,8-dihydropterin. 7,8-Dihydroneopterin <=> Glycolaldehyde + 6-(Hydroxymethyl)-7,8-dihydropterin (R03504, EC 4.1.2.25). Catalysed by 7,8-dihydroneopterin aldolase/epimerase/oxygenase: folB (FRAAL6709).
(8) 6-(Hydroxymethyl)-7,8-dihydropterin <=> 6-Hydroxymethyl-7,8-dihydropterin diphosphate. ATP + 6-(Hydroxymethyl)-7,8-dihydropterin <=> AMP + 6-Hydroxymethyl-7,8-dihydropterin diphosphate (R03503, EC 2.7.6.3). Catalysed by 2-amino-4-hydroxy-6-hydroxymethyldihydropteridine diphosphokinase: folK (FRAAL6708).
(9) From the product of step 7: 6-(Hydroxymethyl)-7,8-dihydropterin <=> Dihydropteroate. 6-(Hydroxymethyl)-7,8-dihydropterin + 4-Aminobenzoate <=> Dihydropteroate + H2O (R03066, EC 2.5.1.15). Catalysed by dihydropteroate synthase: folP (FRAAL6710).
(10) From the product of step 8: 6-Hydroxymethyl-7,8-dihydropterin diphosphate <=> Dihydropteroate. 6-Hydroxymethyl-7,8-dihydropterin diphosphate + 4-Aminobenzoate <=> Diphosphate + Dihydropteroate (R03067, EC 2.5.1.15). Catalysed by dihydropteroate synthase: folP.
(11) Dihydropteroate <=> Dihydrofolate. ATP + Dihydropteroate + L-Glutamate <=> ADP + Orthophosphate + Dihydrofolate (R02237, EC 6.3.2.12, 6.3.2.17). Catalysed by dihydrofolate synthase / folylpolyglutamate synthase: folC (FRAAL1913), FRAAL1914.
(12) Dihydrofolate <=> Tetrahydrofolate. Reaction R00936 or R00939. No gene is listed for this step.

## Reaction sequence 46 (genes listed for only part of it)
(1) 5-Phospho-alpha-D-ribose 1-diphosphate + L-Glutamine <=> 5-Phosphoribosylamine. 5-Phosphoribosylamine + Diphosphate + L-Glutamate <=> L-Glutamine + 5-Phospho-alpha-D-ribose 1-diphosphate + H2O (R01072, EC 2.4.2.14). Catalysed by amidophosphoribosyltransferase: purC (FRAAL0128).
(2) 5-Phosphoribosylamine <=> 5'-Phosphoribosylglycinamide. ATP + 5-Phosphoribosylamine + Glycine <=> ADP + Orthophosphate + 5'-Phosphoribosylglycinamide (R04144, EC 6.3.4.13). Catalysed by phosphoribosylamine---glycine ligase: purD (FRAAL6663).
(3) 5'-Phosphoribosylglycinamide <=> 5'-Phosphoribosyl-N-formylglycinamide. 10-Formyltetrahydrofolate + 5'-Phosphoribosylglycinamide <=> Tetrahydrofolate + 5'-Phosphoribosyl-N-formylglycinamide (R04325, EC 2.1.2.2). Catalysed by phosphoribosylglycinamide formyltransferase 1: purN (FRAAL1161).
(4) 5'-Phosphoribosyl-N-formylglycinamide <=> 2-(Formamido)-N1-(5'-phosphoribosyl)acetamidine. ATP + 5'-Phosphoribosyl-N-formylglycinamide + L-Glutamine + H2O <=> ADP + Orthophosphate + 2-(Formamido)-N1-(5'-phosphoribosyl)acetamidine + L-Glutamate (R04463, EC 6.3.5.3). Catalysed by phosphoribosylformylglycinamidine synthase subunit PurS: FRAAL6738; phosphoribosylformylglycinamidine synthase subunit PurQ / glutaminase: purQ (FRAAL6724); phosphoribosylformylglycinamidine synthase subunit PurL: purL (FRAAL6730).
(5) 2-(Formamido)-N1-(5'-phosphoribosyl)acetamidine <=> Aminoimidazole ribotide. ATP + 2-(Formamido)-N1-(5'-phosphoribosyl)acetamidine <=> ADP + Orthophosphate + Aminoimidazole ribotide (R04208, EC 6.3.3.1). Catalysed by phosphoribosylformylglycinamidine cyclo-ligase: purM (FRAAL0129).
(6) Aminoimidazole ribotide <=> 5-Carboxyamino-1-(5-phospho-D-ribosyl)imidazole. Reaction R07404. No gene is listed for this step.
(7) 5-Carboxyamino-1-(5-phospho-D-ribosyl)imidazole <=> 1-(5-Phospho-D-ribosyl)-5-amino-4-imidazolecarboxylate (R07405, EC 5.4.99.18). Catalysed by 5-(carboxyamino)imidazole ribonucleotide mutase: purE (FRAAL6664).
(8) 1-(5-Phospho-D-ribosyl)-5-amino-4-imidazolecarboxylate <=> 1-(5'-Phosphoribosyl)-5-amino-4-(N-succinocarboxamide)-imidazole. ATP + 1-(5-Phospho-D-ribosyl)-5-amino-4-imidazolecarboxylate + L-Aspartate <=> ADP + Orthophosphate + 1-(5'-Phosphoribosyl)-5-amino-4-(N-succinocarboxamide)-imidazole (R04591, EC 6.3.2.6). Catalysed by phosphoribosylaminoimidazole-succinocarboxamide synthase: purC (FRAAL6667).
(9) 1-(5'-Phosphoribosyl)-5-amino-4-(N-succinocarboxamide)-imidazole <=> 1-(5'-Phosphoribosyl)-5-amino-4-imidazolecarboxamide. 1-(5'-Phosphoribosyl)-5-amino-4-(N-succinocarboxamide)-imidazole <=> Fumarate + 1-(5'-Phosphoribosyl)-5-amino-4-imidazolecarboxamide (R04559, EC 4.3.2.2). Catalysed by adenylosuccinate lyase: purB.
(10) 1-(5'-Phosphoribosyl)-5-amino-4-imidazolecarboxamide <=> 1-(5'-Phosphoribosyl)-5-formamido-4-imidazolecarboxamide. 10-Formyltetrahydrofolate + 1-(5'-Phosphoribosyl)-5-amino-4-imidazolecarboxamide <=> Tetrahydrofolate + 1-(5'-Phosphoribosyl)-5-formamido-4-imidazolecarboxamide (R04560, EC 2.1.2.3). Catalysed by phosphoribosylaminoimidazolecarboxamide formyltransferase / IMP cyclohydrolase: purH (FRAAL1162).
(11) 1-(5'-Phosphoribosyl)-5-formamido-4-imidazolecarboxamide <=> IMP. IMP + H2O <=> 1-(5'-Phosphoribosyl)-5-formamido-4-imidazolecarboxamide (R01127, EC 3.5.4.10). Catalysed by phosphoribosylaminoimidazolecarboxamide formyltransferase / IMP cyclohydrolase: purH.

## Reaction sequence 47 (genes listed for only part of it)
(1) Uroporphyrinogen III <=> Precorrin 2. Reaction R03194 (cysG, hemD, corA), as in step 1 of reaction sequence 44.
(2) Precorrin 2 <=> Sirohydrochlorin. Reaction R03947. No gene is listed for this step.
(3) Sirohydrochlorin <=> Cobalt-sirohydrochlorin. Sirohydrochlorin + Cobalt ion <=> Cobalt-sirohydrochlorin + 2 H+ (R05807, EC 4.99.1.3). Catalysed by sirohydrochlorin cobaltochelatase: FRAAL1021.
(4) Cobalt-sirohydrochlorin <=> Cobalt-factor III. Cobalt-sirohydrochlorin + S-Adenosyl-L-methionine <=> Cobalt-factor III + S-Adenosyl-L-homocysteine (R05808, EC 2.1.1.151). Catalysed by precorrin-2 C20-methyltransferase / precorrin-3B C17-methyltransferase: cobI.
(5) Cobalt-factor III <=> Cobalt-precorrin 4. Reaction R11580. No gene is listed for this step.
(6) Cobalt-precorrin 4 <=> Cobalt-precorrin 5A. Cobalt-precorrin 4 + S-Adenosyl-L-methionine <=> Cobalt-precorrin 5A + S-Adenosyl-L-homocysteine (R05810, EC 2.1.1.271). Catalysed by precorrin-4/cobalt-precorrin-4 C11-methyltransferase: cobM.
(7) Cobalt-precorrin 5A <=> Cobalt-precorrin 5B. Cobalt-precorrin 5A + H2O <=> Cobalt-precorrin 5B + Acetaldehyde (R07772, EC 3.7.1.12). Catalysed by cobalt-precorrin 5A hydrolase: cobE (FRAAL3730).
(8) Cobalt-precorrin 5B <=> Cobalt-precorrin 6. Reaction R07773. No gene is listed for this step.
(9) Cobalt-precorrin 6 <=> Cobalt-dihydro-precorrin 6. Cobalt-precorrin 6 + NADH + H+ <=> Cobalt-dihydro-precorrin 6 + NAD+ (R05812, EC 1.3.1.106). Catalysed by precorrin-6A/cobalt-precorrin-6A reductase: cobK.
(10) Cobalt-dihydro-precorrin 6 <=> Cobalt-precorrin 7. Cobalt-dihydro-precorrin 6 + S-Adenosyl-L-methionine <=> Cobalt-precorrin 7 + S-Adenosyl-L-homocysteine + CO2 (R07774, EC 2.1.1.196). Catalysed by precorrin-6B C5,15-methyltransferase / cobalt-precorrin-6B C5,C15-methyltransferase: cobL.
(11) Cobalt-precorrin 7 <=> Cobalt-precorrin 8. Cobalt-precorrin 7 + S-Adenosyl-L-methionine <=> Cobalt-precorrin 8 + S-Adenosyl-L-homocysteine (R07775, EC 2.1.1.289). Catalysed by precorrin-6B C5,15-methyltransferase / cobalt-precorrin-6B C5,C15-methyltransferase: cobL.
(12) Cobalt-precorrin 8 <=> Cobyrinate (R05814, EC 5.4.99.60). Catalysed by precorrin-8X/cobalt-precorrin-8 methylmutase: cobH, FRAAL3733.
(13) Cobyrinate <=> Cob(II)yrinate a,c diamide. Cobyrinate + 2 L-Glutamine + 2 ATP + 2 H2O <=> Cob(II)yrinate a,c diamide + 2 L-Glutamate + 2 ADP + 2 Orthophosphate (R05815, EC 6.3.5.11). Catalysed by cobyrinic acid a,c-diamide synthase: cobB.

## Reaction sequence 48 (genes listed for only part of it)
(1) L-Glutamate <=> L-Glutamyl-tRNA(Glu). tRNA(Glu) + L-Glutamate + ATP <=> L-Glutamyl-tRNA(Glu) + Diphosphate + AMP (R05578, EC 6.1.1.17). Catalysed by glutamyl-tRNA synthetase: gltX (FRAAL5260).
(2) L-Glutamyl-tRNA(Glu) <=> (S)-4-Amino-5-oxopentanoate. L-Glutamyl-tRNA(Glu) + NADPH + H+ <=> (S)-4-Amino-5-oxopentanoate + tRNA(Glu) + NADP+ (R04109, EC 1.2.1.70). Catalysed by glutamyl-tRNA reductase: hemA (FRAAL0983).
(3) (S)-4-Amino-5-oxopentanoate <=> 5-Aminolevulinate. 5-Aminolevulinate <=> (S)-4-Amino-5-oxopentanoate (R02272, EC 5.4.3.8). Catalysed by glutamate-1-semialdehyde 2,1-aminomutase: hemL (FRAAL0997), FRAAL6024.
(4) 5-Aminolevulinate <=> Porphobilinogen. 2 5-Aminolevulinate <=> Porphobilinogen + 2 H2O (R00036, EC 4.2.1.24). Catalysed by porphobilinogen synthase: hemB (FRAAL0986).
(5) Porphobilinogen <=> Hydroxymethylbilane. 4 Porphobilinogen + H2O <=> Hydroxymethylbilane + 4 Ammonia (R00084, EC 2.5.1.61). Catalysed by hydroxymethylbilane synthase: hemC (FRAAL0984).
(6) Hydroxymethylbilane <=> Uroporphyrinogen III. Hydroxymethylbilane <=> Uroporphyrinogen III + H2O (R03165, EC 4.2.1.75). Catalysed by uroporphyrinogen-III synthase: FRAAL1354; uroporphyrinogen III methyltransferase / synthase: hemD, corA.
(7) Uroporphyrinogen III <=> Coproporphyrinogen III. Uroporphyrinogen III <=> Coproporphyrinogen III + 4 CO2 (R03197, EC 4.1.1.37). Catalysed by uroporphyrinogen decarboxylase: hemE (FRAAL2101).
(8) Coproporphyrinogen III <=> Protoporphyrinogen IX. Reaction R03220 or R06895. No gene is listed for this step.
(9) Protoporphyrinogen IX <=> Protoporphyrin. Protoporphyrinogen IX + 3 Oxygen <=> Protoporphyrin + 3 Hydrogen peroxide (R03222, EC 1.3.3.4). Catalysed by protoporphyrinogen/coproporphyrinogen III oxidase: hemG (FRAAL2102).
(10) Protoporphyrin <=> Heme. Protoporphyrin + Fe2+ <=> Heme + 2 H+ (R00310, EC 4.98.1.1). Catalysed by protoporphyrin/coproporphyrin ferrochelatase: hemH (FRAAL4516).

## Reaction sequence 49 (genes listed for only part of it)
(1) GTP <=> 2,5-Diamino-6-(5-phospho-D-ribosylamino)pyrimidin-4(3H)-one. GTP + 4 H2O <=> Formate + 2,5-Diamino-6-(5-phospho-D-ribosylamino)pyrimidin-4(3H)-one + 2 Orthophosphate (R00425, EC 3.5.4.25). Catalysed by 3,4-dihydroxy 2-butanone 4-phosphate synthase / GTP cyclohydrolase II: ribA (FRAAL5220).
(2) 2,5-Diamino-6-(5-phospho-D-ribosylamino)pyrimidin-4(3H)-one <=> 5-Amino-6-(5'-phosphoribosylamino)uracil. 2,5-Diamino-6-(5-phospho-D-ribosylamino)pyrimidin-4(3H)-one + H2O <=> 5-Amino-6-(5'-phosphoribosylamino)uracil + Ammonia (R03459, EC 3.5.4.26). Catalysed by diaminohydroxyphosphoribosylaminopyrimidine deaminase / 5-amino-6-(5-phosphoribosylamino)uracil reductase: FRAAL5222.
(3) 5-Amino-6-(5'-phosphoribosylamino)uracil <=> 5-Amino-6-(5'-phospho-D-ribitylamino)uracil. 5-Amino-6-(5'-phospho-D-ribitylamino)uracil + NADP+ <=> 5-Amino-6-(5'-phosphoribosylamino)uracil + NADPH + H+ (R03458, EC 1.1.1.193). Catalysed by diaminohydroxyphosphoribosylaminopyrimidine deaminase / 5-amino-6-(5-phosphoribosylamino)uracil reductase: FRAAL5222.
(4) 5-Amino-6-(5'-phospho-D-ribitylamino)uracil <=> 5-Amino-6-(1-D-ribitylamino)uracil. Reaction R07280. No gene is listed for this step.
(5) New starting compound: D-Ribulose 5-phosphate <=> L-3,4-Dihydroxybutan-2-one 4-phosphate. D-Ribulose 5-phosphate <=> L-3,4-Dihydroxybutan-2-one 4-phosphate + Formate (R07281, EC 4.1.99.12). Catalysed by 3,4-dihydroxy 2-butanone 4-phosphate synthase / GTP cyclohydrolase II: ribA.
(6) 5-Amino-6-(1-D-ribitylamino)uracil + L-3,4-Dihydroxybutan-2-one 4-phosphate <=> 6,7-Dimethyl-8-(D-ribityl)lumazine. 5-Amino-6-(1-D-ribitylamino)uracil + L-3,4-Dihydroxybutan-2-one 4-phosphate <=> 6,7-Dimethyl-8-(D-ribityl)lumazine + 2 H2O + Orthophosphate (R04457, EC 2.5.1.78). Catalysed by 6,7-dimethyl-8-ribityllumazine synthase: ribE (FRAAL5219).
(7) 6,7-Dimethyl-8-(D-ribityl)lumazine <=> Riboflavin. 2 6,7-Dimethyl-8-(D-ribityl)lumazine <=> Riboflavin + 5-Amino-6-(1-D-ribitylamino)uracil (R00066, EC 2.5.1.9). Catalysed by riboflavin synthase: ribC (FRAAL5221).
(8) Riboflavin <=> FMN. ATP + Riboflavin <=> ADP + FMN (R00549, EC 2.7.1.26). Catalysed by riboflavin kinase / FMN adenylyltransferase: ribF (FRAAL5755).
(9) FMN <=> FAD. ATP + FMN <=> Diphosphate + FAD (R00161, EC 2.7.7.2). Catalysed by riboflavin kinase / FMN adenylyltransferase: ribF.

## Reaction sequence 50
(1) ADP <=> dADP. dADP + Thioredoxin disulfide + H2O <=> Thioredoxin + ADP (R02017, EC 1.17.4.1). Catalysed by ribonucleoside-diphosphate reductase alpha chain: FRAAL4904, nrdJ (FRAAL5699).
(2) dADP <=> dATP. ATP + dADP <=> ADP + dATP (R01137, EC 2.7.4.6). Catalysed by nucleoside-diphosphate kinase: ndk.
(3) New starting compound: GDP <=> dGDP. dGDP + Thioredoxin disulfide + H2O <=> GDP + Thioredoxin (R02019, EC 1.17.4.1). Catalysed by ribonucleoside-diphosphate reductase alpha chain: FRAAL4904, nrdJ.
(4) dGDP <=> dGTP. ATP + dGDP <=> ADP + dGTP (R01857, EC 2.7.4.6). Catalysed by nucleoside-diphosphate kinase: ndk.
(5) New starting compound: CDP <=> dCDP. dCDP + Thioredoxin disulfide + H2O <=> Thioredoxin + CDP (R02024, EC 1.17.4.1). Catalysed by ribonucleoside-diphosphate reductase alpha chain: FRAAL4904, nrdJ.
(6) dCDP <=> dCTP. ATP + dCDP <=> ADP + dCTP (R02326, EC 2.7.4.6). Catalysed by nucleoside-diphosphate kinase: ndk.
(7) New starting compound: UDP <=> dUDP. dUDP + Thioredoxin disulfide + H2O <=> Thioredoxin + UDP (R02018, EC 1.17.4.1). Catalysed by ribonucleoside-diphosphate reductase alpha chain: FRAAL4904, nrdJ.
(8) dUDP <=> dUTP. ATP + dUDP <=> ADP + dUTP (R02331, EC 2.7.4.6). Catalysed by nucleoside-diphosphate kinase: ndk.

## Reaction sequence 51 (genes listed for only part of it)
(1) L-Aspartate <=> 4-Phospho-L-aspartate. Reaction R00480 (ask, FRAAL2411), as in step 1 of reaction sequence 6.
(2) 4-Phospho-L-aspartate <=> L-Aspartate 4-semialdehyde. Reaction R02291 (asd, asd-like), as in step 2 of reaction sequence 6.
(3) L-Aspartate 4-semialdehyde <=> L-Homoserine. Reaction R01773 (hom), as in step 3 of reaction sequence 11. Alternatively: Reaction R01775 (hom), as in step 3 of reaction sequence 11.
(4) L-Homoserine <=> O-Succinyl-L-homoserine. Succinyl-CoA + L-Homoserine <=> CoA + O-Succinyl-L-homoserine (R01777, EC 2.3.1.46). Catalysed by homoserine O-acetyltransferase/O-succinyltransferase: metX (FRAAL4363).
(5) O-Succinyl-L-homoserine <=> L-Cystathionine. O-Succinyl-L-homoserine + L-Cysteine <=> L-Cystathionine + Succinate (R03260, EC 2.5.1.48). Catalysed by cystathionine gamma-synthase: metB (FRAAL0783).
(6) From the product of step 3: L-Homoserine <=> O-Phospho-L-homoserine. Reaction R01771 (thrB), as in step 4 of reaction sequence 11.
(7) O-Phospho-L-homoserine <=> L-Cystathionine. Reaction R13363. No gene is listed for this step.
(8) L-Cystathionine <=> L-Homocysteine. Reaction R01286. No gene is listed for this step.
(9) L-Homocysteine <=> L-Methionine. 5-Methyltetrahydrofolate + L-Homocysteine <=> Tetrahydrofolate + L-Methionine (R00946, EC 2.1.1.13). Catalysed by 5-methyltetrahydrofolate--homocysteine methyltransferase: metH (FRAAL0172).

## Reaction sequence 52 (genes listed for only part of it)
(1) L-Glutamyl-tRNA(Glu) <=> (S)-4-Amino-5-oxopentanoate. Reaction R04109 (hemA), as in step 2 of reaction sequence 48.
(2) (S)-4-Amino-5-oxopentanoate <=> 5-Aminolevulinate. Reaction R02272 (hemL, FRAAL6024), as in step 3 of reaction sequence 48.
(3) 5-Aminolevulinate <=> Porphobilinogen. Reaction R00036 (hemB), as in step 4 of reaction sequence 48.
(4) Porphobilinogen <=> Hydroxymethylbilane. Reaction R00084 (hemC), as in step 5 of reaction sequence 48.
(5) Hydroxymethylbilane <=> Uroporphyrinogen III. Reaction R03165 (FRAAL1354, hemD, corA), as in step 6 of reaction sequence 48.
(6) Uroporphyrinogen III <=> Coproporphyrinogen III. Reaction R03197 (hemE), as in step 7 of reaction sequence 48.
(7) Coproporphyrinogen III <=> Coproporphyrin III. Coproporphyrinogen III + 3 Oxygen <=> Coproporphyrin III + 3 Hydrogen peroxide (R04178, EC 1.3.3.15). Catalysed by protoporphyrinogen/coproporphyrinogen III oxidase: hemG.
(8) Coproporphyrin III <=> Fe-coproporphyrin III. Fe-coproporphyrin III + 2 H+ <=> Coproporphyrin III + Fe2+ (R11329, EC 4.99.1.9). Catalysed by protoporphyrin/coproporphyrin ferrochelatase: hemH.
(9) Fe-coproporphyrin III <=> Heme. Reaction R11522. No gene is listed for this step.

## Reaction sequence 53 (genes listed for only part of it)
(1) L-Methionine <=> S-Adenosyl-L-methionine. Reaction R00177 (metK), as in step 1 of reaction sequence 23.
(2) S-Adenosyl-L-methionine <=> S-Adenosylmethioninamine. Reaction R00178. No gene is listed for this step.
(3) S-Adenosylmethioninamine <=> 5'-Methylthioadenosine. Reaction R01920. No gene is listed for this step.
(4) 5'-Methylthioadenosine <=> 5-Methylthio-D-ribose. 5'-Methylthioadenosine + H2O <=> Adenine + 5-Methylthio-D-ribose (R01401, EC 3.2.2.9). Catalysed by adenosylhomocysteine nucleosidase: conserved hypothetical protein (FRAAL3911).
(5) 5-Methylthio-D-ribose <=> S-Methyl-5-thio-D-ribose 1-phosphate. Reaction R04143. No gene is listed for this step.
* Alternative to steps 4-5: 5'-Methylthioadenosine <=> S-Methyl-5-thio-D-ribose 1-phosphate. 5'-Methylthioadenosine + Orthophosphate <=> Adenine + S-Methyl-5-thio-D-ribose 1-phosphate (R01402, EC 2.4.2.28). Catalysed by purine-nucleoside/S-methyl-5'-thioadenosine phosphorylase / adenosine deaminase: FRAAL2201.
(6) S-Methyl-5-thio-D-ribose 1-phosphate <=> S-Methyl-5-thio-D-ribulose 1-phosphate (R04420, EC 5.3.1.23). Catalysed by methylthioribose-1-phosphate isomerase: mtnA (FRAAL1411).
(7) S-Methyl-5-thio-D-ribulose 1-phosphate <=> 2,3-Diketo-5-methylthiopentyl-1-phosphate. S-Methyl-5-thio-D-ribulose 1-phosphate <=> 2,3-Diketo-5-methylthiopentyl-1-phosphate + H2O (R07392, EC 4.2.1.109). Catalysed by methylthioribulose-1-phosphate dehydratase: FRAAL1412.
(8) 2,3-Diketo-5-methylthiopentyl-1-phosphate <=> 2-Hydroxy-3-keto-5-methylthiopentenyl-1-phosphate. Reaction R07393. No gene is listed for this step.
(9) 2-Hydroxy-3-keto-5-methylthiopentenyl-1-phosphate <=> 1,2-Dihydroxy-5-(methylthio)pent-1-en-3-one. Reaction R07394. No gene is listed for this step.
* Alternative to steps 8-9: 2,3-Diketo-5-methylthiopentyl-1-phosphate <=> 1,2-Dihydroxy-5-(methylthio)pent-1-en-3-one. 2,3-Diketo-5-methylthiopentyl-1-phosphate + H2O <=> 1,2-Dihydroxy-5-(methylthio)pent-1-en-3-one + Orthophosphate (R07395, EC 3.1.3.77). Catalysed by enolase-phosphatase E1: masA (FRAAL1409).
(10) 1,2-Dihydroxy-5-(methylthio)pent-1-en-3-one <=> 4-Methylthio-2-oxobutanoic acid. 1,2-Dihydroxy-5-(methylthio)pent-1-en-3-one + Oxygen <=> 4-Methylthio-2-oxobutanoic acid + Formate (R07364, EC 1.13.11.54). Catalysed by 1,2-dihydroxy-3-keto-5-methylthiopentene dioxygenase: FRAAL1410.
(11) 4-Methylthio-2-oxobutanoic acid => L-Methionine. Reaction R07396 or R12507. No gene is listed for this step.

## Reaction sequence 54 (genes listed for only part of it)
(1) L-Leucine <=> 4-Methyl-2-oxopentanoate. L-Leucine + 2-Oxoglutarate <=> 4-Methyl-2-oxopentanoate + L-Glutamate (R01090, EC 2.6.1.42). Catalysed by branched-chain amino acid aminotransferase: FRAAL4661, ilvE.
(2) 4-Methyl-2-oxopentanoate + Enzyme N6-(lipoyl)lysine => [Dihydrolipoyllysine-residue (2-methylpropanoyl)transferase] S-(3-methylbutanoyl)dihydrolipoyllysine. 4-Methyl-2-oxopentanoate + Thiamin diphosphate <=> 3-Methyl-1-hydroxybutyl-ThPP + CO2 (R07601, EC 1.2.4.4). Catalysed by 2-oxoisovalerate dehydrogenase E1 component subunit alpha: FRAAL0071, FRAAL3228, FRAAL4280; 2-oxoisovalerate dehydrogenase E1 component subunit beta: FRAAL0070, FRAAL3227. Then: 3-Methyl-1-hydroxybutyl-ThPP + Enzyme N6-(lipoyl)lysine <=> [Dihydrolipoyllysine-residue (2-methylpropanoyl)transferase] S-(3-methylbutanoyl)dihydrolipoyllysine + Thiamin diphosphate (R07602, EC 1.2.4.4). Catalysed by 2-oxoisovalerate dehydrogenase E1 component subunit alpha: FRAAL0071, FRAAL3228, FRAAL4280; 2-oxoisovalerate dehydrogenase E1 component subunit beta: FRAAL0070, FRAAL3227.
(3) [Dihydrolipoyllysine-residue (2-methylpropanoyl)transferase] S-(3-methylbutanoyl)dihydrolipoyllysine <=> 3-Methylbutanoyl-CoA + Enzyme N6-(dihydrolipoyl)lysine. 3-Methylbutanoyl-CoA + Enzyme N6-(dihydrolipoyl)lysine <=> CoA + [Dihydrolipoyllysine-residue (2-methylpropanoyl)transferase] S-(3-methylbutanoyl)dihydrolipoyllysine (R04097, EC 2.3.1.168). Catalysed by 2-oxoisovalerate dehydrogenase E2 component (dihydrolipoyl transacylase): aceF (FRAAL0069), FRAAL3226.
(4) Enzyme N6-(dihydrolipoyl)lysine <=> Enzyme N6-(lipoyl)lysine. Reaction R07618 (lpd, lpdA), as in step 6 of reaction sequence 1.
(5) From the product of step 3: 3-Methylbutanoyl-CoA <=> 3-Methylcrotonyl-CoA. 3-Methylbutanoyl-CoA + FAD <=> 3-Methylcrotonyl-CoA + FADH2 (R04095, EC 1.3.8.4, 1.3.8.7). Catalysed by acyl-CoA dehydrogenase: FRAAL3056, FRAAL3208, FRAAL3504, FRAAL3561, FRAAL4769, FRAAL4882; isovaleryl-CoA dehydrogenase: FRAAL0196.
(6) 3-Methylcrotonyl-CoA <=> 3-Methylglutaconyl-CoA. ATP + 3-Methylcrotonyl-CoA + HCO3- <=> ADP + Orthophosphate + 3-Methylglutaconyl-CoA (R04138, EC 6.4.1.4). Catalysed by 3-methylcrotonyl-CoA carboxylase alpha subunit: accC (FRAAL2344), accC (FRAAL3159); 3-methylcrotonyl-CoA carboxylase beta subunit: accD (FRAAL2343), accD (FRAAL3158).
(7) 3-Methylglutaconyl-CoA <=> (S)-3-Hydroxy-3-methylglutaryl-CoA. Reaction R02085. No gene is listed for this step.
(8) (S)-3-Hydroxy-3-methylglutaryl-CoA <=> Acetoacetate. Reaction R01360. No gene is listed for this step.

## Reaction sequence 55
(1) Chorismate <=> Anthranilate. Chorismate + Ammonia <=> Anthranilate + Pyruvate + H2O (R00985, EC 4.1.3.27). Catalysed by anthranilate synthase component I: trpE (FRAAL4650), trpE (FRAAL4972). Alternatively: Chorismate + L-Glutamine <=> Anthranilate + Pyruvate + L-Glutamate (R00986, EC 4.1.3.27). Catalysed by anthranilate synthase component I: trpE.

The pathway described above: Metabolic pathways - Frankia alni
KEGG pathway fal01100
